Protein assembly in Homo sapiens
Subsystem of blankName (saracardoso/Metabolic_Models), a genome-scale metabolic model of Homo sapiens. It holds 24 reactions and 13 genes.

1. MAR05151
   1827 ATP + 13 glycyl-tRNA(gly) + 1828 H2O + 63 L-alanyl-tRNA(ala) + 27 L-arginyl-tRNA(arg) + 17 L-asparaginyl-tRNA(asn) + 36 L-aspartyl-tRNA(asp) + 35 L-cysteinyl-tRNA(cys) + 20 L-glutaminyl-tRNA(gln) + 62 L-glutamyl-tRNA(glu) + 16 L-histidyl-tRNA(his) + 9 L-isoleucyl-tRNA(ile) + 64 L-leucyl-tRNA(leu) + 60 L-lysyl-tRNA(lys) + 7 L-methionyl-tRNA(met) + 35 L-phenylalanyl-tRNA(phe) + 24 L-prolyl-tRNA(pro) + 28 L-seryl-tRNA(ser) + 29 L-threonyl-tRNA(thr) + 2 L-tryptophanyl-tRNA(trp) + 19 L-tyrosyl-tRNA(tyr) + 43 L-valyl-tRNA(val) -> 1827 ADP + albumin + 2425 H+ + 1827 Pi + 63 tRNA(ala) + 27 tRNA(arg) + 17 tRNA(asn) + 36 tRNA(asp) + 35 tRNA(cys) + 20 tRNA(gln) + 62 tRNA(glu) + 13 tRNA(gly) + 16 tRNA(his) + 9 tRNA(ile) + 64 tRNA(leu) + 60 tRNA(lys) + 7 tRNA(met) + 35 tRNA(phe) + 24 tRNA(pro) + 28 tRNA(ser) + 29 tRNA(thr) + 2 tRNA(trp) + 19 tRNA(tyr) + 43 tRNA(val)  (cytosol)
   Genes: ALB Closed in the default model.

2. MAR05152
   1269 ATP + 16 glycyl-tRNA(gly) + 1270 H2O + 34 L-alanyl-tRNA(ala) + 16 L-arginyl-tRNA(arg) + 19 L-asparaginyl-tRNA(asn) + 25 L-aspartyl-tRNA(asp) + 3 L-cysteinyl-tRNA(cys) + 17 L-glutaminyl-tRNA(gln) + 29 L-glutamyl-tRNA(glu) + 9 L-histidyl-tRNA(his) + 20 L-isoleucyl-tRNA(ile) + 59 L-leucyl-tRNA(leu) + 26 L-lysyl-tRNA(lys) + 14 L-methionyl-tRNA(met) + 25 L-phenylalanyl-tRNA(phe) + 16 L-prolyl-tRNA(pro) + 30 L-seryl-tRNA(ser) + 29 L-threonyl-tRNA(thr) + 3 L-tryptophanyl-tRNA(trp) + 9 L-tyrosyl-tRNA(tyr) + 24 L-valyl-tRNA(val) -> 1269 ADP + antichymotrypsin + 1680 H+ + 1269 Pi + 34 tRNA(ala) + 16 tRNA(arg) + 19 tRNA(asn) + 25 tRNA(asp) + 3 tRNA(cys) + 17 tRNA(gln) + 29 tRNA(glu) + 16 tRNA(gly) + 9 tRNA(his) + 20 tRNA(ile) + 59 tRNA(leu) + 26 tRNA(lys) + 14 tRNA(met) + 25 tRNA(phe) + 16 tRNA(pro) + 30 tRNA(ser) + 29 tRNA(thr) + 3 tRNA(trp) + 9 tRNA(tyr) + 24 tRNA(val)  (cytosol)
   Genes: SERPINA3 Closed in the default model.

3. MAR05153
   1254 ATP + 24 glycyl-tRNA(gly) + 1255 H2O + 26 L-alanyl-tRNA(ala) + 7 L-arginyl-tRNA(arg) + 19 L-asparaginyl-tRNA(asn) + 24 L-aspartyl-tRNA(asp) + 3 L-cysteinyl-tRNA(cys) + 18 L-glutaminyl-tRNA(gln) + 32 L-glutamyl-tRNA(glu) + 13 L-histidyl-tRNA(his) + 20 L-isoleucyl-tRNA(ile) + 51 L-leucyl-tRNA(leu) + 34 L-lysyl-tRNA(lys) + 10 L-methionyl-tRNA(met) + 27 L-phenylalanyl-tRNA(phe) + 19 L-prolyl-tRNA(pro) + 25 L-seryl-tRNA(ser) + 30 L-threonyl-tRNA(thr) + 3 L-tryptophanyl-tRNA(trp) + 6 L-tyrosyl-tRNA(tyr) + 27 L-valyl-tRNA(val) -> 1254 ADP + antitrypsin + 1657 H+ + 1254 Pi + 26 tRNA(ala) + 7 tRNA(arg) + 19 tRNA(asn) + 24 tRNA(asp) + 3 tRNA(cys) + 18 tRNA(gln) + 32 tRNA(glu) + 24 tRNA(gly) + 13 tRNA(his) + 20 tRNA(ile) + 51 tRNA(leu) + 34 tRNA(lys) + 10 tRNA(met) + 27 tRNA(phe) + 19 tRNA(pro) + 25 tRNA(ser) + 30 tRNA(thr) + 3 tRNA(trp) + 6 tRNA(tyr) + 27 tRNA(val)  (cytosol)
   Genes: SERPINA1 Closed in the default model.

4. MAR05154
   13683 ATP + 207 glycyl-tRNA(gly) + 13684 H2O + 275 L-alanyl-tRNA(ala) + 150 L-arginyl-tRNA(arg) + 247 L-asparaginyl-tRNA(asn) + 233 L-aspartyl-tRNA(asp) + 25 L-cysteinyl-tRNA(cys) + 230 L-glutaminyl-tRNA(gln) + 298 L-glutamyl-tRNA(glu) + 115 L-histidyl-tRNA(his) + 285 L-isoleucyl-tRNA(ile) + 533 L-leucyl-tRNA(leu) + 357 L-lysyl-tRNA(lys) + 79 L-methionyl-tRNA(met) + 224 L-phenylalanyl-tRNA(phe) + 171 L-prolyl-tRNA(pro) + 392 L-seryl-tRNA(ser) + 300 L-threonyl-tRNA(thr) + 37 L-tryptophanyl-tRNA(trp) + 151 L-tyrosyl-tRNA(tyr) + 252 L-valyl-tRNA(val) -> 13683 ADP + apoB100 + 18220 H+ + 13683 Pi + 275 tRNA(ala) + 150 tRNA(arg) + 247 tRNA(asn) + 233 tRNA(asp) + 25 tRNA(cys) + 230 tRNA(gln) + 298 tRNA(glu) + 207 tRNA(gly) + 115 tRNA(his) + 285 tRNA(ile) + 533 tRNA(leu) + 357 tRNA(lys) + 79 tRNA(met) + 224 tRNA(phe) + 171 tRNA(pro) + 392 tRNA(ser) + 300 tRNA(thr) + 37 tRNA(trp) + 151 tRNA(tyr) + 252 tRNA(val)  (cytosol)
   Genes: APOB Closed in the default model.

5. MAR05155
   372 ATP + 6 glycyl-tRNA(gly) + 373 H2O + 11 L-alanyl-tRNA(ala) + 9 L-arginyl-tRNA(arg) + L-asparaginyl-tRNA(asn) + 8 L-aspartyl-tRNA(asp) + 2 L-cysteinyl-tRNA(cys) + 7 L-glutaminyl-tRNA(gln) + 5 L-glutamyl-tRNA(glu) + L-histidyl-tRNA(his) + 4 L-isoleucyl-tRNA(ile) + 20 L-leucyl-tRNA(leu) + 4 L-lysyl-tRNA(lys) + 5 L-methionyl-tRNA(met) + 3 L-phenylalanyl-tRNA(phe) + 9 L-prolyl-tRNA(pro) + 8 L-seryl-tRNA(ser) + 6 L-threonyl-tRNA(thr) + 4 L-tyrosyl-tRNA(tyr) + 11 L-valyl-tRNA(val) -> 372 ADP + apo-[ACP] + 496 H+ + 372 Pi + 11 tRNA(ala) + 9 tRNA(arg) + tRNA(asn) + 8 tRNA(asp) + 2 tRNA(cys) + 7 tRNA(gln) + 5 tRNA(glu) + 6 tRNA(gly) + tRNA(his) + 4 tRNA(ile) + 20 tRNA(leu) + 4 tRNA(lys) + 5 tRNA(met) + 3 tRNA(phe) + 9 tRNA(pro) + 8 tRNA(ser) + 6 tRNA(thr) + 4 tRNA(tyr) + 11 tRNA(val)  (cytosol) Closed in the default model.

6. MAR05156
   261 ATP + 3 glycyl-tRNA(gly) + 262 H2O + 3 L-alanyl-tRNA(ala) + L-arginyl-tRNA(arg) + L-asparaginyl-tRNA(asn) + 13 L-aspartyl-tRNA(asp) + L-cysteinyl-tRNA(cys) + 3 L-glutaminyl-tRNA(gln) + 9 L-glutamyl-tRNA(glu) + L-histidyl-tRNA(his) + 8 L-isoleucyl-tRNA(ile) + 10 L-leucyl-tRNA(leu) + 7 L-lysyl-tRNA(lys) + 5 L-methionyl-tRNA(met) + 3 L-phenylalanyl-tRNA(phe) + 5 L-prolyl-tRNA(pro) + 3 L-seryl-tRNA(ser) + L-threonyl-tRNA(thr) + 4 L-tyrosyl-tRNA(tyr) + 6 L-valyl-tRNA(val) -> 261 ADP + 334 H+ + mitoApo-[ACP] + 261 Pi + 3 tRNA(ala) + tRNA(arg) + tRNA(asn) + 13 tRNA(asp) + tRNA(cys) + 3 tRNA(gln) + 9 tRNA(glu) + 3 tRNA(gly) + tRNA(his) + 8 tRNA(ile) + 10 tRNA(leu) + 7 tRNA(lys) + 5 tRNA(met) + 3 tRNA(phe) + 5 tRNA(pro) + 3 tRNA(ser) + tRNA(thr) + 4 tRNA(tyr) + 6 tRNA(val)  (cytosol) Closed in the default model.

7. MAR05157
   249 ATP + 3 glycyl-tRNA(gly) + 250 H2O + 5 L-alanyl-tRNA(ala) + 4 L-arginyl-tRNA(arg) + L-asparaginyl-tRNA(asn) + 4 L-aspartyl-tRNA(asp) + 3 L-glutaminyl-tRNA(gln) + 8 L-glutamyl-tRNA(glu) + 4 L-isoleucyl-tRNA(ile) + 12 L-leucyl-tRNA(leu) + 9 L-lysyl-tRNA(lys) + 2 L-methionyl-tRNA(met) + 4 L-phenylalanyl-tRNA(phe) + 4 L-prolyl-tRNA(pro) + 9 L-seryl-tRNA(ser) + 3 L-threonyl-tRNA(thr) + L-tryptophanyl-tRNA(trp) + 7 L-valyl-tRNA(val) -> 249 ADP + apoC1 + 333 H+ + 249 Pi + 5 tRNA(ala) + 4 tRNA(arg) + tRNA(asn) + 4 tRNA(asp) + 3 tRNA(gln) + 8 tRNA(glu) + 3 tRNA(gly) + 4 tRNA(ile) + 12 tRNA(leu) + 9 tRNA(lys) + 2 tRNA(met) + 4 tRNA(phe) + 4 tRNA(pro) + 9 tRNA(ser) + 3 tRNA(thr) + tRNA(trp) + 7 tRNA(val)  (cytosol)
   Genes: APOC1 Closed in the default model.

8. MAR05158
   303 ATP + 5 glycyl-tRNA(gly) + 304 H2O + 7 L-alanyl-tRNA(ala) + 2 L-arginyl-tRNA(arg) + L-asparaginyl-tRNA(asn) + 4 L-aspartyl-tRNA(asp) + 8 L-glutaminyl-tRNA(gln) + 8 L-glutamyl-tRNA(glu) + L-isoleucyl-tRNA(ile) + 15 L-leucyl-tRNA(leu) + 6 L-lysyl-tRNA(lys) + 3 L-methionyl-tRNA(met) + 4 L-phenylalanyl-tRNA(phe) + 5 L-prolyl-tRNA(pro) + 9 L-seryl-tRNA(ser) + 10 L-threonyl-tRNA(thr) + L-tryptophanyl-tRNA(trp) + 5 L-tyrosyl-tRNA(tyr) + 7 L-valyl-tRNA(val) -> 303 ADP + apoC2 + 400 H+ + 303 Pi + 7 tRNA(ala) + 2 tRNA(arg) + tRNA(asn) + 4 tRNA(asp) + 8 tRNA(gln) + 8 tRNA(glu) + 5 tRNA(gly) + tRNA(ile) + 15 tRNA(leu) + 6 tRNA(lys) + 3 tRNA(met) + 4 tRNA(phe) + 5 tRNA(pro) + 9 tRNA(ser) + 10 tRNA(thr) + tRNA(trp) + 5 tRNA(tyr) + 7 tRNA(val)  (cytosol)
   Genes: APOC2 Closed in the default model.

9. MAR05159
   297 ATP + 3 glycyl-tRNA(gly) + 298 H2O + 15 L-alanyl-tRNA(ala) + 4 L-arginyl-tRNA(arg) + 7 L-aspartyl-tRNA(asp) + 6 L-glutaminyl-tRNA(gln) + 5 L-glutamyl-tRNA(glu) + L-histidyl-tRNA(his) + 11 L-leucyl-tRNA(leu) + 6 L-lysyl-tRNA(lys) + 3 L-methionyl-tRNA(met) + 4 L-phenylalanyl-tRNA(phe) + 3 L-prolyl-tRNA(pro) + 12 L-seryl-tRNA(ser) + 5 L-threonyl-tRNA(thr) + 3 L-tryptophanyl-tRNA(trp) + 2 L-tyrosyl-tRNA(tyr) + 9 L-valyl-tRNA(val) -> 297 ADP + apoC3 + 394 H+ + 297 Pi + 15 tRNA(ala) + 4 tRNA(arg) + 7 tRNA(asp) + 6 tRNA(gln) + 5 tRNA(glu) + 3 tRNA(gly) + tRNA(his) + 11 tRNA(leu) + 6 tRNA(lys) + 3 tRNA(met) + 4 tRNA(phe) + 3 tRNA(pro) + 12 tRNA(ser) + 5 tRNA(thr) + 3 tRNA(trp) + 2 tRNA(tyr) + 9 tRNA(val)  (cytosol)
   Genes: APOC3 Closed in the default model.

10. MAR05160
   8022 ATP + 262 glycyl-tRNA(gly) + 8023 H2O + 134 L-alanyl-tRNA(ala) + 134 L-arginyl-tRNA(arg) + 138 L-asparaginyl-tRNA(asn) + 176 L-aspartyl-tRNA(asp) + 48 L-cysteinyl-tRNA(cys) + 110 L-glutaminyl-tRNA(gln) + 186 L-glutamyl-tRNA(glu) + 62 L-histidyl-tRNA(his) + 104 L-isoleucyl-tRNA(ile) + 166 L-leucyl-tRNA(leu) + 154 L-lysyl-tRNA(lys) + 48 L-methionyl-tRNA(met) + 98 L-phenylalanyl-tRNA(phe) + 114 L-prolyl-tRNA(pro) + 278 L-seryl-tRNA(ser) + 182 L-threonyl-tRNA(thr) + 60 L-tryptophanyl-tRNA(trp) + 98 L-tyrosyl-tRNA(tyr) + 122 L-valyl-tRNA(val) -> 8022 ADP + fibrinogen + 10622 H+ + 8022 Pi + 134 tRNA(ala) + 134 tRNA(arg) + 138 tRNA(asn) + 176 tRNA(asp) + 48 tRNA(cys) + 110 tRNA(gln) + 186 tRNA(glu) + 262 tRNA(gly) + 62 tRNA(his) + 104 tRNA(ile) + 166 tRNA(leu) + 154 tRNA(lys) + 48 tRNA(met) + 98 tRNA(phe) + 114 tRNA(pro) + 278 tRNA(ser) + 182 tRNA(thr) + 60 tRNA(trp) + 98 tRNA(tyr) + 122 tRNA(val)  (cytosol)
   Genes: FGA Closed in the default model.

11. MAR05161
   1218 ATP + 31 glycyl-tRNA(gly) + 1219 H2O + 30 L-alanyl-tRNA(ala) + 9 L-arginyl-tRNA(arg) + 21 L-asparaginyl-tRNA(asn) + 25 L-aspartyl-tRNA(asp) + 12 L-cysteinyl-tRNA(cys) + 17 L-glutaminyl-tRNA(gln) + 25 L-glutamyl-tRNA(glu) + 13 L-histidyl-tRNA(his) + 18 L-isoleucyl-tRNA(ile) + 31 L-leucyl-tRNA(leu) + 35 L-lysyl-tRNA(lys) + 5 L-methionyl-tRNA(met) + 8 L-phenylalanyl-tRNA(phe) + 21 L-prolyl-tRNA(pro) + 18 L-seryl-tRNA(ser) + 22 L-threonyl-tRNA(thr) + 8 L-tryptophanyl-tRNA(trp) + 21 L-tyrosyl-tRNA(tyr) + 36 L-valyl-tRNA(val) -> 1218 ADP + 1618 H+ + haptoglobin + 1218 Pi + 30 tRNA(ala) + 9 tRNA(arg) + 21 tRNA(asn) + 25 tRNA(asp) + 12 tRNA(cys) + 17 tRNA(gln) + 25 tRNA(glu) + 31 tRNA(gly) + 13 tRNA(his) + 18 tRNA(ile) + 31 tRNA(leu) + 35 tRNA(lys) + 5 tRNA(met) + 8 tRNA(phe) + 21 tRNA(pro) + 18 tRNA(ser) + 22 tRNA(thr) + 8 tRNA(trp) + 21 tRNA(tyr) + 36 tRNA(val)  (cytosol) Closed in the default model.

12. MAR05162
   2430 ATP + 62 glycyl-tRNA(gly) + 2431 H2O + 37 L-alanyl-tRNA(ala) + 42 L-arginyl-tRNA(arg) + 40 L-asparaginyl-tRNA(asn) + 36 L-aspartyl-tRNA(asp) + 48 L-cysteinyl-tRNA(cys) + 31 L-glutaminyl-tRNA(gln) + 56 L-glutamyl-tRNA(glu) + 24 L-histidyl-tRNA(his) + 22 L-isoleucyl-tRNA(ile) + 48 L-leucyl-tRNA(leu) + 49 L-lysyl-tRNA(lys) + 11 L-methionyl-tRNA(met) + 21 L-phenylalanyl-tRNA(phe) + 69 L-prolyl-tRNA(pro) + 56 L-seryl-tRNA(ser) + 61 L-threonyl-tRNA(thr) + 19 L-tryptophanyl-tRNA(trp) + 30 L-tyrosyl-tRNA(tyr) + 48 L-valyl-tRNA(val) -> 2430 ADP + 3239 H+ + 2430 Pi + plasminogen + 37 tRNA(ala) + 42 tRNA(arg) + 40 tRNA(asn) + 36 tRNA(asp) + 48 tRNA(cys) + 31 tRNA(gln) + 56 tRNA(glu) + 62 tRNA(gly) + 24 tRNA(his) + 22 tRNA(ile) + 48 tRNA(leu) + 49 tRNA(lys) + 11 tRNA(met) + 21 tRNA(phe) + 69 tRNA(pro) + 56 tRNA(ser) + 61 tRNA(thr) + 19 tRNA(trp) + 30 tRNA(tyr) + 48 tRNA(val)  (cytosol)
   Genes: PLG Closed in the default model.

13. MAR05163
   1866 ATP + 49 glycyl-tRNA(gly) + 1867 H2O + 42 L-alanyl-tRNA(ala) + 44 L-arginyl-tRNA(arg) + 25 L-asparaginyl-tRNA(asn) + 35 L-aspartyl-tRNA(asp) + 26 L-cysteinyl-tRNA(cys) + 26 L-glutaminyl-tRNA(gln) + 51 L-glutamyl-tRNA(glu) + 13 L-histidyl-tRNA(his) + 22 L-isoleucyl-tRNA(ile) + 51 L-leucyl-tRNA(leu) + 29 L-lysyl-tRNA(lys) + 9 L-methionyl-tRNA(met) + 21 L-phenylalanyl-tRNA(phe) + 33 L-prolyl-tRNA(pro) + 38 L-seryl-tRNA(ser) + 36 L-threonyl-tRNA(thr) + 14 L-tryptophanyl-tRNA(trp) + 21 L-tyrosyl-tRNA(tyr) + 37 L-valyl-tRNA(val) -> 1866 ADP + 2475 H+ + 1866 Pi + prothrombin + 42 tRNA(ala) + 44 tRNA(arg) + 25 tRNA(asn) + 35 tRNA(asp) + 26 tRNA(cys) + 26 tRNA(gln) + 51 tRNA(glu) + 49 tRNA(gly) + 13 tRNA(his) + 22 tRNA(ile) + 51 tRNA(leu) + 29 tRNA(lys) + 9 tRNA(met) + 21 tRNA(phe) + 33 tRNA(pro) + 38 tRNA(ser) + 36 tRNA(thr) + 14 tRNA(trp) + 21 tRNA(tyr) + 37 tRNA(val)  (cytosol)
   Genes: F2 Closed in the default model.

14. MAR05164
   2094 ATP + 52 glycyl-tRNA(gly) + 2095 H2O + 61 L-alanyl-tRNA(ala) + 27 L-arginyl-tRNA(arg) + 34 L-asparaginyl-tRNA(asn) + 45 L-aspartyl-tRNA(asp) + 40 L-cysteinyl-tRNA(cys) + 17 L-glutaminyl-tRNA(gln) + 42 L-glutamyl-tRNA(glu) + 19 L-histidyl-tRNA(his) + 15 L-isoleucyl-tRNA(ile) + 65 L-leucyl-tRNA(leu) + 58 L-lysyl-tRNA(lys) + 10 L-methionyl-tRNA(met) + 28 L-phenylalanyl-tRNA(phe) + 32 L-prolyl-tRNA(pro) + 41 L-seryl-tRNA(ser) + 30 L-threonyl-tRNA(thr) + 8 L-tryptophanyl-tRNA(trp) + 26 L-tyrosyl-tRNA(tyr) + 48 L-valyl-tRNA(val) -> MAM00186c + 2094 ADP + 2790 H+ + 2094 Pi + 61 tRNA(ala) + 27 tRNA(arg) + 34 tRNA(asn) + 45 tRNA(asp) + 40 tRNA(cys) + 17 tRNA(gln) + 42 tRNA(glu) + 52 tRNA(gly) + 19 tRNA(his) + 15 tRNA(ile) + 65 tRNA(leu) + 58 tRNA(lys) + 10 tRNA(met) + 28 tRNA(phe) + 32 tRNA(pro) + 41 tRNA(ser) + 30 tRNA(thr) + 8 tRNA(trp) + 26 tRNA(tyr) + 48 tRNA(val)  (cytosol)
   Genes: TFRC

15. MAR05165
   951 ATP + 18 glycyl-tRNA(gly) + 952 H2O + 39 L-alanyl-tRNA(ala) + 34 L-arginyl-tRNA(arg) + L-asparaginyl-tRNA(asn) + 11 L-aspartyl-tRNA(asp) + 2 L-cysteinyl-tRNA(cys) + 32 L-glutaminyl-tRNA(gln) + 40 L-glutamyl-tRNA(glu) + 2 L-histidyl-tRNA(his) + 2 L-isoleucyl-tRNA(ile) + 41 L-leucyl-tRNA(leu) + 13 L-lysyl-tRNA(lys) + 8 L-methionyl-tRNA(met) + 4 L-phenylalanyl-tRNA(phe) + 8 L-prolyl-tRNA(pro) + 14 L-seryl-tRNA(ser) + 12 L-threonyl-tRNA(thr) + 8 L-tryptophanyl-tRNA(trp) + 4 L-tyrosyl-tRNA(tyr) + 24 L-valyl-tRNA(val) -> 951 ADP + apoE + 1264 H+ + 951 Pi + 39 tRNA(ala) + 34 tRNA(arg) + tRNA(asn) + 11 tRNA(asp) + 2 tRNA(cys) + 32 tRNA(gln) + 40 tRNA(glu) + 18 tRNA(gly) + 2 tRNA(his) + 2 tRNA(ile) + 41 tRNA(leu) + 13 tRNA(lys) + 8 tRNA(met) + 4 tRNA(phe) + 8 tRNA(pro) + 14 tRNA(ser) + 12 tRNA(thr) + 8 tRNA(trp) + 4 tRNA(tyr) + 24 tRNA(val)  (cytosol)
   Genes: APOE

16. MAR05166, EC 3.4.24.19
   801 ATP + 11 glycyl-tRNA(gly) + 802 H2O + 23 L-alanyl-tRNA(ala) + 17 L-arginyl-tRNA(arg) + 5 L-asparaginyl-tRNA(asn) + 16 L-aspartyl-tRNA(asp) + 19 L-glutaminyl-tRNA(gln) + 30 L-glutamyl-tRNA(glu) + 6 L-histidyl-tRNA(his) + 41 L-leucyl-tRNA(leu) + 22 L-lysyl-tRNA(lys) + 4 L-methionyl-tRNA(met) + 8 L-phenylalanyl-tRNA(phe) + 10 L-prolyl-tRNA(pro) + 16 L-seryl-tRNA(ser) + 12 L-threonyl-tRNA(thr) + 5 L-tryptophanyl-tRNA(trp) + 7 L-tyrosyl-tRNA(tyr) + 15 L-valyl-tRNA(val) -> 801 ADP + apoA1 + 1061 H+ + 801 Pi + 23 tRNA(ala) + 17 tRNA(arg) + 5 tRNA(asn) + 16 tRNA(asp) + 19 tRNA(gln) + 30 tRNA(glu) + 11 tRNA(gly) + 6 tRNA(his) + 41 tRNA(leu) + 22 tRNA(lys) + 4 tRNA(met) + 8 tRNA(phe) + 10 tRNA(pro) + 16 tRNA(ser) + 12 tRNA(thr) + 5 tRNA(trp) + 7 tRNA(tyr) + 15 tRNA(val)  (cytosol)
   Genes: BMP1 Closed in the default model.

17. MAR05167
   315 ATP + 5 glycyl-tRNA(gly) + 316 H2O + 8 L-alanyl-tRNA(ala) + 3 L-asparaginyl-tRNA(asn) + 7 L-aspartyl-tRNA(asp) + 5 L-cysteinyl-tRNA(cys) + 5 L-glutaminyl-tRNA(gln) + 10 L-glutamyl-tRNA(glu) + L-histidyl-tRNA(his) + 4 L-isoleucyl-tRNA(ile) + 6 L-leucyl-tRNA(leu) + 12 L-lysyl-tRNA(lys) + 3 L-methionyl-tRNA(met) + 9 L-phenylalanyl-tRNA(phe) + 3 L-prolyl-tRNA(pro) + 7 L-seryl-tRNA(ser) + 4 L-threonyl-tRNA(thr) + L-tryptophanyl-tRNA(trp) + L-tyrosyl-tRNA(tyr) + 11 L-valyl-tRNA(val) -> 315 ADP + 415 H+ + 315 Pi + thioredoxin + 8 tRNA(ala) + 3 tRNA(asn) + 7 tRNA(asp) + 5 tRNA(cys) + 5 tRNA(gln) + 10 tRNA(glu) + 5 tRNA(gly) + tRNA(his) + 4 tRNA(ile) + 6 tRNA(leu) + 12 tRNA(lys) + 3 tRNA(met) + 9 tRNA(phe) + 3 tRNA(pro) + 7 tRNA(ser) + 4 tRNA(thr) + tRNA(trp) + tRNA(tyr) + 11 tRNA(val)  (cytosol)
   Evidence: PMID 14702039, 15164053, 16097034, 1874447, 1998498, 2176490, 2785919, 3170595 Closed in the default model.

18. MAR05168
   498 ATP + 10 glycyl-tRNA(gly) + 499 H2O + 11 L-alanyl-tRNA(ala) + 9 L-arginyl-tRNA(arg) + 4 L-asparaginyl-tRNA(asn) + 12 L-aspartyl-tRNA(asp) + 3 L-cysteinyl-tRNA(cys) + 10 L-glutaminyl-tRNA(gln) + 6 L-glutamyl-tRNA(glu) + 3 L-histidyl-tRNA(his) + 9 L-isoleucyl-tRNA(ile) + 15 L-leucyl-tRNA(leu) + 11 L-lysyl-tRNA(lys) + 4 L-methionyl-tRNA(met) + 6 L-phenylalanyl-tRNA(phe) + 12 L-prolyl-tRNA(pro) + 8 L-seryl-tRNA(ser) + 12 L-threonyl-tRNA(thr) + 2 L-tryptophanyl-tRNA(trp) + 2 L-tyrosyl-tRNA(tyr) + 17 L-valyl-tRNA(val) -> 498 ADP + 666 H+ + mitothioredoxin + 498 Pi + 11 tRNA(ala) + 9 tRNA(arg) + 4 tRNA(asn) + 12 tRNA(asp) + 3 tRNA(cys) + 10 tRNA(gln) + 6 tRNA(glu) + 10 tRNA(gly) + 3 tRNA(his) + 9 tRNA(ile) + 15 tRNA(leu) + 11 tRNA(lys) + 4 tRNA(met) + 6 tRNA(phe) + 12 tRNA(pro) + 8 tRNA(ser) + 12 tRNA(thr) + 2 tRNA(trp) + 2 tRNA(tyr) + 17 tRNA(val)  (cytosol)
   Evidence: PMID 10591208, 12032145, 12080052, 15461802, 15489334, 16195549 Closed in the default model.

19. MAR05169
   855 ATP + 21 glycyl-tRNA(gly) + 856 H2O + 21 L-alanyl-tRNA(ala) + 20 L-arginyl-tRNA(arg) + 11 L-asparaginyl-tRNA(asn) + 10 L-aspartyl-tRNA(asp) + 5 L-cysteinyl-tRNA(cys) + 17 L-glutaminyl-tRNA(gln) + 22 L-glutamyl-tRNA(glu) + 6 L-histidyl-tRNA(his) + 10 L-isoleucyl-tRNA(ile) + 31 L-leucyl-tRNA(leu) + 19 L-lysyl-tRNA(lys) + 12 L-methionyl-tRNA(met) + 6 L-phenylalanyl-tRNA(phe) + 12 L-prolyl-tRNA(pro) + 20 L-seryl-tRNA(ser) + 12 L-threonyl-tRNA(thr) + 5 L-tryptophanyl-tRNA(trp) + 4 L-tyrosyl-tRNA(tyr) + 21 L-valyl-tRNA(val) -> 855 ADP + 1147 H+ + 855 Pi + STAR + 21 tRNA(ala) + 20 tRNA(arg) + 11 tRNA(asn) + 10 tRNA(asp) + 5 tRNA(cys) + 17 tRNA(gln) + 22 tRNA(glu) + 21 tRNA(gly) + 6 tRNA(his) + 10 tRNA(ile) + 31 tRNA(leu) + 19 tRNA(lys) + 12 tRNA(met) + 6 tRNA(phe) + 12 tRNA(pro) + 20 tRNA(ser) + 12 tRNA(thr) + 5 tRNA(trp) + 4 tRNA(tyr) + 21 tRNA(val)  (cytosol) Closed in the default model.

20. MAR05170
   579 ATP + 13 glycyl-tRNA(gly) + 580 H2O + 10 L-alanyl-tRNA(ala) + 4 L-arginyl-tRNA(arg) + 3 L-asparaginyl-tRNA(asn) + 9 L-aspartyl-tRNA(asp) + 8 L-cysteinyl-tRNA(cys) + 4 L-glutaminyl-tRNA(gln) + 11 L-glutamyl-tRNA(glu) + 3 L-histidyl-tRNA(his) + 12 L-isoleucyl-tRNA(ile) + 28 L-leucyl-tRNA(leu) + 11 L-lysyl-tRNA(lys) + 4 L-methionyl-tRNA(met) + 5 L-phenylalanyl-tRNA(phe) + 19 L-prolyl-tRNA(pro) + 20 L-seryl-tRNA(ser) + 10 L-threonyl-tRNA(thr) + 3 L-tryptophanyl-tRNA(trp) + 4 L-tyrosyl-tRNA(tyr) + 12 L-valyl-tRNA(val) -> 579 ADP + GM2A + 767 H+ + 579 Pi + 10 tRNA(ala) + 4 tRNA(arg) + 3 tRNA(asn) + 9 tRNA(asp) + 8 tRNA(cys) + 4 tRNA(gln) + 11 tRNA(glu) + 13 tRNA(gly) + 3 tRNA(his) + 12 tRNA(ile) + 28 tRNA(leu) + 11 tRNA(lys) + 4 tRNA(met) + 5 tRNA(phe) + 19 tRNA(pro) + 20 tRNA(ser) + 10 tRNA(thr) + 3 tRNA(trp) + 4 tRNA(tyr) + 12 tRNA(val)  (cytosol) Closed in the default model.

21. MAR05171
   975 ATP + 28 glycyl-tRNA(gly) + 976 H2O + 38 L-alanyl-tRNA(ala) + 23 L-arginyl-tRNA(arg) + 5 L-asparaginyl-tRNA(asn) + 14 L-aspartyl-tRNA(asp) + 6 L-cysteinyl-tRNA(cys) + 7 L-glutaminyl-tRNA(gln) + 15 L-glutamyl-tRNA(glu) + 10 L-histidyl-tRNA(his) + 6 L-isoleucyl-tRNA(ile) + 37 L-leucyl-tRNA(leu) + 14 L-lysyl-tRNA(lys) + 14 L-methionyl-tRNA(met) + 10 L-phenylalanyl-tRNA(phe) + 26 L-prolyl-tRNA(pro) + 25 L-seryl-tRNA(ser) + 10 L-threonyl-tRNA(thr) + 3 L-tryptophanyl-tRNA(trp) + 14 L-tyrosyl-tRNA(tyr) + 20 L-valyl-tRNA(val) -> 975 ADP + apocytochrome-C + 1308 H+ + 975 Pi + 38 tRNA(ala) + 23 tRNA(arg) + 5 tRNA(asn) + 14 tRNA(asp) + 6 tRNA(cys) + 7 tRNA(gln) + 15 tRNA(glu) + 28 tRNA(gly) + 10 tRNA(his) + 6 tRNA(ile) + 37 tRNA(leu) + 14 tRNA(lys) + 14 tRNA(met) + 10 tRNA(phe) + 26 tRNA(pro) + 25 tRNA(ser) + 10 tRNA(thr) + 3 tRNA(trp) + 14 tRNA(tyr) + 20 tRNA(val)  (cytosol) Closed in the default model.

22. MAR05172
   1050 ATP + 18 glycyl-tRNA(gly) + 1051 H2O + 22 L-alanyl-tRNA(ala) + 12 L-arginyl-tRNA(arg) + 12 L-asparaginyl-tRNA(asn) + 26 L-aspartyl-tRNA(asp) + 6 L-cysteinyl-tRNA(cys) + 14 L-glutaminyl-tRNA(gln) + 15 L-glutamyl-tRNA(glu) + 9 L-histidyl-tRNA(his) + 12 L-isoleucyl-tRNA(ile) + 39 L-leucyl-tRNA(leu) + 18 L-lysyl-tRNA(lys) + 8 L-methionyl-tRNA(met) + 20 L-phenylalanyl-tRNA(phe) + 15 L-prolyl-tRNA(pro) + 31 L-seryl-tRNA(ser) + 25 L-threonyl-tRNA(thr) + 7 L-tryptophanyl-tRNA(trp) + 13 L-tyrosyl-tRNA(tyr) + 28 L-valyl-tRNA(val) -> 1050 ADP + glycogenin + 1389 H+ + 1050 Pi + 22 tRNA(ala) + 12 tRNA(arg) + 12 tRNA(asn) + 26 tRNA(asp) + 6 tRNA(cys) + 14 tRNA(gln) + 15 tRNA(glu) + 18 tRNA(gly) + 9 tRNA(his) + 12 tRNA(ile) + 39 tRNA(leu) + 18 tRNA(lys) + 8 tRNA(met) + 20 tRNA(phe) + 15 tRNA(pro) + 31 tRNA(ser) + 25 tRNA(thr) + 7 tRNA(trp) + 13 tRNA(tyr) + 28 tRNA(val)  (cytosol)
   Evidence: PMID 10395894, 10721716, 15489334, 8602861, 8661012 Closed in the default model.

23. MAR05174
   1425 ATP + 32 glycyl-tRNA(gly) + 1426 H2O + 34 L-alanyl-tRNA(ala) + 22 L-arginyl-tRNA(arg) + 20 L-asparaginyl-tRNA(asn) + 22 L-aspartyl-tRNA(asp) + 10 L-cysteinyl-tRNA(cys) + 13 L-glutaminyl-tRNA(gln) + 31 L-glutamyl-tRNA(glu) + 16 L-histidyl-tRNA(his) + 25 L-isoleucyl-tRNA(ile) + 38 L-leucyl-tRNA(leu) + 35 L-lysyl-tRNA(lys) + 7 L-methionyl-tRNA(met) + 21 L-phenylalanyl-tRNA(phe) + 20 L-prolyl-tRNA(pro) + 43 L-seryl-tRNA(ser) + 25 L-threonyl-tRNA(thr) + 9 L-tryptophanyl-tRNA(trp) + 17 L-tyrosyl-tRNA(tyr) + 35 L-valyl-tRNA(val) -> 1425 ADP + 1904 H+ + LPL + 1425 Pi + 34 tRNA(ala) + 22 tRNA(arg) + 20 tRNA(asn) + 22 tRNA(asp) + 10 tRNA(cys) + 13 tRNA(gln) + 31 tRNA(glu) + 32 tRNA(gly) + 16 tRNA(his) + 25 tRNA(ile) + 38 tRNA(leu) + 35 tRNA(lys) + 7 tRNA(met) + 21 tRNA(phe) + 20 tRNA(pro) + 43 tRNA(ser) + 25 tRNA(thr) + 9 tRNA(trp) + 17 tRNA(tyr) + 35 tRNA(val)  (cytosol) Closed in the default model.

24. PROTEIN_BS (MAR13078)
   0.6 alanine + 0.377 arginine + 0.2881 asparagine + 0.359 aspartate + 0.145 cysteine + 0.386 glutamate + 0.322 glutamine + 0.538 glycine + 0.143 histidine + 0.324 isoleucine + 0.564 leucine + 0.57 lysine + 0.138 methionine + 0.219 phenylalanine + 0.313 proline + 0.43 serine + 0.386 threonine + 0.044 tryptophan + 0.182 tyrosine + 0.416 valine -> [protein]  (cytosol) Closed in the default model.

Genes: ALB, SERPINA3, SERPINA1, APOB, APOC1, APOC2, APOC3, FGA, PLG, F2, TFRC, APOE, BMP1